UDP-N-acetylmuramoyl-pentapeptide biosynthesis III (meso-diaminopimelate containing) in an organism or community that the file does not name
Subsystem of sf301 (PaulineGHG/aucomana), a genome-scale metabolic model of an organism or community that the file does not name. It holds 6 reactions and 7 genes.

1. D-alanine-D-alanine ligase B
   2 D-alanine + ATP -> H+ + D-alanyl-D-alanine + phosphate + ADP  (cytosol)
   Genes: (SF0089) or (SF0232)

2. UDP-N-acetylmuramoyl-L-alanyl-D-glutamyl-meso-2,6-diaminopimelate ligase
   UDP-N-acetyl-α-D-muramoyl-L-alanyl-γ-D-glutamyl-meso-2,6-diaminopimelate + ATP + D-alanyl-D-alanine -> H+ + phosphate + ADP + UDP-N-acetyl-α-D-muramoyl-L-alanyl-γ-D-glutamyl-meso-2,6-diaminopimeloyl-D-alanyl-D-alanine  (cytosol)
   Genes: SF0083

3. UDP-N-acetylmuramoyl-L-alanyl-D-glutamate:meso-2,6-
   ATP + meso-diaminopimelate + UDP-N-acetyl-α-D-muramoyl-L-alanyl-D-glutamate -> UDP-N-acetyl-α-D-muramoyl-L-alanyl-γ-D-glutamyl-meso-2,6-diaminopimelate + phosphate + ADP + H+  (cytosol)
   Genes: SF0082

4. UDP-N-glucosamine 1-carboxyvinyltransferase
   UDP-N-acetyl-α-D-glucosamine + phosphoenolpyruvate -> UDP-N-acetyl-α-D-glucosamine-enolpyruvate + phosphate  (cytosol)
   Genes: SF3229

5. UDP-N-acetylenolpyruvoylglucosamine reductase
   H+ + NADPH + UDP-N-acetyl-α-D-glucosamine-enolpyruvate -> NADP+ + UDP-N-acetyl-α-D-muramate  (cytosol)
   Genes: SF4050

6. L-alanine adding enzyme, UDP-N-acetyl-muramate:alanine ligase
   L-alanine + ATP + UDP-N-acetyl-α-D-muramate -> H+ + UDP-N-acetyl-α-D-muramoyl-L-alanine + phosphate + ADP  (cytosol)
   Genes: SF0088